One subsystem of Block_7_Print_Model (tkn-tub/bioelectrodynamics), a genome-scale metabolic model of Homo sapiens: 85 reactions and 88 genes.
The model file names no subsystems; reactions are grouped by the subsystem or pathway that their identifiers have in BiGG, VMH, KEGG or MetaCyc, so a group may be only a fragment of its pathway.

- Lysophosphatidic Acid + Linoleic Coenzyme A -> CoA + Phosphatidate in the cytoplasm. 1-Acylglycerol-3-Phosphate O-Acyltransferase 1 (C18:2), no gene assigned.
- Cytidine-5'-Triphosphate + H+ + Phosphatidate -> Cytidine-5'-Diphosphate-Diacylglycerol + Diphosphate in the cytoplasm. Phosphatidate Cytidylyltransferase (EC 2.7.7.41), encoded by CDS1 or CDS2.
- Cytidine-5'-Diphosphate-Diacylglycerol + Myo-Inositol -> Cytidine 5'-Monophosphate + H+ + 1-Phosphatidyl-1D-Myo-Inositol in the cytoplasm. Phosphatidylinositol Synthase (Homo Sapiens) (EC 2.7.8.11), encoded by CDIPT.
- H2O + 1-Phosphatidyl-1D-Myo-Inositol -> R Total 2 Position + H+ + 1-Arachidonoylglycerophosphoinositol in the cytoplasm. Formation of 1-Arachidonoylglycerophosphoinositol by Phospholipase A2 (EC 3.1.1.4), encoded by PLA2G6 or PLA2G2A or PLA2G3 or PLA2G4A or PLA2G12A or PLA2G5 or PLA2G2F or PLA2G4B or PLA2G4E.
- H2O + 1-Phosphatidyl-1D-Myo-Inositol -> R Total 2 Position + H+ + 1-Palmitoylglycerophosphoinositol in the cytoplasm. Formation of 1-Palmitoylglycerophosphoinositol by Phospholipase A2 (EC 3.1.1.4), encoded by PLA2G6 or PLA2G2A or PLA2G3 or PLA2G4A or PLA2G12A or PLA2G5 or PLA2G2F or PLA2G4B or PLA2G4E.
- ATP + 1-Phosphatidyl-1D-Myo-Inositol -> ADP + H+ + 1-Phosphatidyl-1D-Myo-Inositol 4-Phosphate in the cytoplasm. Phosphatidylinositol 4-Kinase (EC 2.7.1.67), encoded by PI4KB or PI4K2A or PI4KA.
- ATP + 1-Phosphatidyl-1D-Myo-Inositol 4-Phosphate -> ADP + H+ + Phosphatidylinositol 4,5-Bisphosphate in the cytoplasm. Phosphatidylinositol 4-Phosphate 5-Kinase (EC 2.7.1.68), encoded by PIKFYVE or PIP4K2B or PIP4K2C or PIP5K1A or PIP5K1C or PIP5K1B or PIP4K2A.
- Cytidine-5'-Diphosphate-Diacylglycerol + Glycerol 3-Phosphate -> Cytidine 5'-Monophosphate + H+ + Phosphatidyl Glycerol Phosphate in the cytoplasm. Phosphatidyl-CMP: Glycerophosphate Phosphatidyltransferase (EC 2.7.8.11), encoded by PGS1.
- H2O + Phosphatidyl Glycerol Phosphate -> Phosphatidylglycerol + Orthophosphate in the cytoplasm. Phosphatidylglycerol Phosphate Phosphatase (Homo Sapiens) (EC 3.1.3.27), encoded by PTPMT1.
- Cytidine-5'-Triphosphate + H+ + Phosphatidate -> Cytidine-5'-Diphosphate-Diacylglycerol + Diphosphate in the mitochondrion. Phosphatidate Cytidylyltransferase (EC 2.7.7.41), encoded by CDS1 or CDS2.
- ATP + Diglyceride -> ADP + H+ + Phosphatidate in the cytoplasm. Diacylglycerol Phosphate Kinase (Homo Sapiens) (EC 2.7.1.107), encoded by DGKI or DGKB or DGKZ or DGKH or DGKG or DGKD or DGKA or DGKE or DGKQ.
- Glycerophosphocholine + H2O -> Choline + Glycerol 3-Phosphate + H+ in the cytoplasm. Glycerophosphodiester Phosphodiesterase (Glycerophosphocholine) (EC 3.1.4.46), no gene assigned.
- ATP + Choline -> ADP + Choline Phosphate + H+ in the cytoplasm. Choline Kinase (EC 2.7.1.32), encoded by CHKB or CHKA.
- Choline Phosphate + Cytidine-5'-Triphosphate + H+ -> Cytidine-5'-Diphosphatecholine + Diphosphate in the cytoplasm. Choline Phosphate Cytididyltransferase (EC 2.7.7.15), encoded by PCYT1A or PCYT1B.
- Cytidine-5'-Diphosphatecholine + Diglyceride -> Cytidine 5'-Monophosphate + H+ + Phosphatidylcholine in the cytoplasm. Choline Phosphotransferase (EC 2.7.8.11), encoded by CEPT1 or CHPT1.
- H2O + Phosphatidylcholine -> R Total 2 Position + H+ + 2-Linoleoylglycerophosphocholine in the cytoplasm. Formation of 2-Linoleoylglycerophosphocholine by Phospholipase A2 (EC 3.1.1.4), encoded by PLA2G6 or PLA2G2A or PLA2G3 or PLA2G4A or PLA2G12A or PLA2G5 or PLA2G2F or PLA2G4B or PLA2G4E.
- H2O + Phosphatidylcholine -> R Total 2 Position + H+ + 2-Oleoylglycerophosphocholine in the cytoplasm. Formation of 2-Oleoylglycerophosphocholine by Phospholipase A2 (EC 3.1.1.4), encoded by PLA2G6 or PLA2G2A or PLA2G3 or PLA2G4A or PLA2G12A or PLA2G5 or PLA2G2F or PLA2G4B or PLA2G4E.
- H2O + Phosphatidylcholine -> R Total 2 Position + H+ + 2-Palmitoylglycerophosphocholine in the cytoplasm. Formation of 2-Palmitoylglycerophosphocholine by Phospholipase A2 (EC 3.1.1.4), encoded by PLA2G6 or PLA2G2A or PLA2G3 or PLA2G4A or PLA2G12A or PLA2G5 or PLA2G2F or PLA2G4B or PLA2G4E.
- H2O + Phosphatidylcholine -> R Total 2 Position + H+ + 2-Stearoylglycerophosphocholine in the cytoplasm. Formation of 2-Stearoylglycerophosphocholine by Phospholipase A2 (EC 3.1.1.4), encoded by PLA2G6 or PLA2G2A or PLA2G3 or PLA2G4A or PLA2G12A or PLA2G5 or PLA2G2F or PLA2G4B or PLA2G4E.
- H2O + Phosphatidylcholine -> R Total 2 Position + H+ + 1-Arachidonoyl-Glycero-3-Phosphocholine in the cytoplasm. Formation of 1-Arachidonoyl-Glycero-3-Phosphocholine by Phospholipase A2 (EC 3.1.1.4), encoded by PLA2G6 or PLA2G2A or PLA2G3 or PLA2G4A or PLA2G12A or PLA2G5 or PLA2G2F or PLA2G4B or PLA2G4E.
- H2O + Phosphatidylcholine -> R Total 2 Position + H+ + 1-Eicosadienoylglycerophosphocholine (Delta 11,14) in the cytoplasm. Formation of 1-Eicosadienoylglycerophosphocholine (Delta 11, 14) by Phospholipase A2 (EC 3.1.1.4), encoded by PLA2G6 or PLA2G2A or PLA2G3 or PLA2G4A or PLA2G12A or PLA2G5 or PLA2G2F or PLA2G4B or PLA2G4E.
- H2O + Phosphatidylcholine -> R Total 2 Position + H+ + 1-Eicosatrienoylglycerophosphocholine (Delta 11, 14, 17) in the cytoplasm. Formation of 1-Eicosatrienoylglycerophosphocholine (Delta 11, 14, 17) by Phospholipase A2 (EC 3.1.1.4), encoded by PLA2G6 or PLA2G2A or PLA2G3 or PLA2G4A or PLA2G12A or PLA2G5 or PLA2G2F or PLA2G4B or PLA2G4E.
- H2O + Phosphatidylcholine -> R Total 2 Position + H+ + 1-Docosahexaenoylglycerophosphocholine in the cytoplasm. Formation of 1-Docosahexaenoylglycerophosphocholine by Phospholipase A2 (EC 3.1.1.4), encoded by PLA2G6 or PLA2G2A or PLA2G3 or PLA2G4A or PLA2G12A or PLA2G5 or PLA2G2F or PLA2G4B or PLA2G4E.
- H2O + Phosphatidylcholine -> R Total 2 Position + H+ + 1-Heptadecanoylglycerophosphocholine in the cytoplasm. Formation of 1-Heptadecanoylglycerophosphocholine by Phospholipase A2 (EC 3.1.1.4), encoded by PLA2G6 or PLA2G2A or PLA2G3 or PLA2G4A or PLA2G12A or PLA2G5 or PLA2G2F or PLA2G4B or PLA2G4E.
- H2O + Phosphatidylcholine -> R Total 2 Position + H+ + 1-Linoleoylglycerophosphocholine (Delta 9,12) in the cytoplasm. Formation of 1-Linoleoylglycerophosphocholine (Delta 9, 12) by Phospholipase A2 (EC 3.1.1.4), encoded by PLA2G6 or PLA2G2A or PLA2G3 or PLA2G4A or PLA2G12A or PLA2G5 or PLA2G2F or PLA2G4B or PLA2G4E.
- H2O + Phosphatidylcholine -> R Total 2 Position + H+ + 1-Myristoylglycerophosphocholine in the cytoplasm. Formation of 1-Myristoylglycerophosphocholine by Phospholipase A2 (EC 3.1.1.4), encoded by PLA2G6 or PLA2G2A or PLA2G3 or PLA2G4A or PLA2G12A or PLA2G5 or PLA2G2F or PLA2G4B or PLA2G4E.
- H2O + Phosphatidylcholine -> R Total 2 Position + H+ + 1-Pentadecanoylglycerophosphocholine, Sn1-Lpc (15:0) in the cytoplasm. Formation of 1-Pentadecanoylglycerophosphocholine, Sn1-Lpc (15:0) by Phospholipase A2 (EC 3.1.1.4), encoded by PLA2G6 or PLA2G2A or PLA2G3 or PLA2G4A or PLA2G12A or PLA2G5 or PLA2G2F or PLA2G4B or PLA2G4E.
- H2O + Phosphatidylcholine -> R Total 2 Position + H+ + 1-Octadeca-Trienoylglycerophosphocholine, Sn1-Lpc (18:3, Delta 9, 12, 15) in the cytoplasm. Formation of 1-Octadeca-Trienoylglycerophosphocholine, Sn1-Lpc (18:3, Delta 9, 12, 15) by Phospholipase A2 (EC 3.1.1.4), encoded by PLA2G6 or PLA2G2A or PLA2G3 or PLA2G4A or PLA2G12A or PLA2G5 or PLA2G2F or PLA2G4B or PLA2G4E.
- H2O + Phosphatidylcholine -> R Total 2 Position + H+ + 1-Octadeca-Trienoylglycerophosphocholine, Sn1-Lpc (18:3, Delta 6, 9, 12) in the cytoplasm. Formation of 1-Octadeca-Trienoylglycerophosphocholine, Sn1-Lpc (18:3, Delta 6, 9, 12) by Phospholipase A2 (EC 3.1.1.4), encoded by PLA2G6 or PLA2G2A or PLA2G3 or PLA2G4A or PLA2G12A or PLA2G5 or PLA2G2F or PLA2G4B or PLA2G4E.
- H2O + Phosphatidylcholine -> R Total 2 Position + H+ + 1-Nonadecanoylglycerophosphocholine, Sn1-Lpc (19:0) in the cytoplasm. Formation of 1-NoNADecanoylglycerophosphocholine, Sn1-Lpc (19:0) by Phospholipase A2 (EC 3.1.1.4), encoded by PLA2G6 or PLA2G2A or PLA2G3 or PLA2G4A or PLA2G12A or PLA2G5 or PLA2G2F or PLA2G4B or PLA2G4E.
- H2O + Phosphatidylcholine -> R Total 2 Position + H+ + 1-Eicosenoylglycerophosphocholine (Delta 11) ,Sn1-Lpc (20:1) in the cytoplasm. Formation of 1-Eicosenoylglycerophosphocholine (Delta 11) , Sn1-Lpc (20:1) by Phospholipase A2 (EC 3.1.1.4), encoded by PLA2G6 or PLA2G2A or PLA2G3 or PLA2G4A or PLA2G12A or PLA2G5 or PLA2G2F or PLA2G4B or PLA2G4E.
- H2O + Phosphatidylcholine -> R Total 2 Position + H+ + 1-Dihomo-Linolenoylglycerophosphocholine (20:3, Delta 8, 11, 14), Lysopc A C20:3 in the cytoplasm. Formation of 1-Dihomo-Linolenoylglycerophosphocholine (20:3, Delta 8, 11, 14), Lysopc A C20:3 by Phospholipase A2 (EC 3.1.1.4), encoded by PLA2G6 or PLA2G2A or PLA2G3 or PLA2G4A or PLA2G12A or PLA2G5 or PLA2G2F or PLA2G4B or PLA2G4E.
- H2O + Phosphatidylcholine -> R Total 2 Position + H+ + 1-Eicosatetraenoylglycerophosphocholine (Delta 8, 11, 14, 17), Sn1-Lpc (20:4) in the cytoplasm. Formation of 1-Eicosatetraenoylglycerophosphocholine (Delta 8, 11, 14, 17), Sn1-Lpc (20:4) by Phospholipase A2 (EC 3.1.1.4), encoded by PLA2G6 or PLA2G2A or PLA2G3 or PLA2G4A or PLA2G12A or PLA2G5 or PLA2G2F or PLA2G4B or PLA2G4E.
- H2O + Phosphatidylcholine -> R Total 2 Position + H+ + 1-Eicosapentenoylglycerophosphocholine (Delta 5, 8, 11, 14, 17), Sn1-Lpc (20:5) in the cytoplasm. Formation of 1-Eicosapentenoylglycerophosphocholine (Delta 5, 8, 11, 14, 17), Sn1-Lpc (20:5) by Phospholipase A2 (EC 3.1.1.4), encoded by PLA2G6 or PLA2G2A or PLA2G3 or PLA2G4A or PLA2G12A or PLA2G5 or PLA2G2F or PLA2G4B or PLA2G4E.
- H2O + Phosphatidylcholine -> R Total 2 Position + H+ + 1-Docosatetraenoylglycerophosphocholine (Delta 7, 10, 13, 16), Sn1-Lpc (22:4) in the cytoplasm. Formation of 1-Docosatetraenoylglycerophosphocholine (Delta 7, 10, 13, 16), Sn1-Lpc (22:4) by Phospholipase A2 (EC 3.1.1.4), encoded by PLA2G6 or PLA2G2A or PLA2G3 or PLA2G4A or PLA2G12A or PLA2G5 or PLA2G2F or PLA2G4B or PLA2G4E.
- H2O + Phosphatidylcholine -> R Total 2 Position + H+ + 1-Docosapentenoylglycerophosphocholine (Delta 7, 10, 13, 16, 19), Sn1-Lpc (22:5)-W3 in the cytoplasm. Formation of 1-Docosapentenoylglycerophosphocholine (Delta 7, 10, 13, 16, 19), Sn1-Lpc (22:5)-W3 by Phospholipase A2 (EC 3.1.1.4), encoded by PLA2G6 or PLA2G2A or PLA2G3 or PLA2G4A or PLA2G12A or PLA2G5 or PLA2G2F or PLA2G4B or PLA2G4E.
- H2O + Phosphatidylcholine -> R Total 2 Position + H+ + 1-Docosapentenoylglycerophosphocholine (Delta 4, 7, 10, 13, 16), Sn1-Lpc (22:5)-W6 in the cytoplasm. Formation of 1-Docosapentenoylglycerophosphocholine (Delta 4, 7, 10, 13, 16), Sn1-Lpc (22:5)-W6 by Phospholipase A2 (EC 3.1.1.4), encoded by PLA2G6 or PLA2G2A or PLA2G3 or PLA2G4A or PLA2G12A or PLA2G5 or PLA2G2F or PLA2G4B or PLA2G4E.
- H2O + Phosphatidylcholine -> R Total 2 Position + H+ + 1-Docosahexenoylglycerophosphocholine (Delta 4, 7, 10, 13, 16, 19), Sn1-Lpc (22:6) in the cytoplasm. Formation of 1-Docosahexenoylglycerophosphocholine (Delta 4, 7, 10, 13, 16, 19), Sn1-Lpc (22:6) by Phospholipase A2 (EC 3.1.1.4), encoded by PLA2G6 or PLA2G2A or PLA2G3 or PLA2G4A or PLA2G12A or PLA2G5 or PLA2G2F or PLA2G4B or PLA2G4E.
- H2O + Phosphatidylcholine -> R Total 2 Position + H+ + 1-Lignocericylglycerophosphocholine (24:0), Lysopc A C24 in the cytoplasm. Formation of 1-Lignocericylglycerophosphocholine (24:0), Lysopc A C24 by Phospholipase A2 (EC 3.1.1.4), encoded by PLA2G6 or PLA2G2A or PLA2G3 or PLA2G4A or PLA2G12A or PLA2G5 or PLA2G2F or PLA2G4B or PLA2G4E.
- H2O + Phosphatidylcholine -> R Total 2 Position + H+ + Lysopc A C26:1 (Delta 5) in the cytoplasm. Formation of Lysopc A C26:1 (Delta 5) by Phospholipase A2 (EC 3.1.1.4), encoded by PLA2G6 or PLA2G2A or PLA2G3 or PLA2G4A or PLA2G12A or PLA2G5 or PLA2G2F or PLA2G4B or PLA2G4E.
- H2O + Phosphatidylcholine -> R Total 2 Position + H+ + Lysopc A C28:0 in the cytoplasm. Formation of Lysopc A C28:0 by Phospholipase A2 (EC 3.1.1.4), encoded by PLA2G6 or PLA2G2A or PLA2G3 or PLA2G4A or PLA2G12A or PLA2G5 or PLA2G2F or PLA2G4B or PLA2G4E.
- H2O + Phosphatidylcholine -> R Total 2 Position + H+ + Lysopc A C28:1 (Delta 5) in the cytoplasm. Formation of Lysopc A C28:1 (Delta 5) by Phospholipase A2 (EC 3.1.1.4), encoded by PLA2G6 or PLA2G2A or PLA2G3 or PLA2G4A or PLA2G12A or PLA2G5 or PLA2G2F or PLA2G4B or PLA2G4E.
- H2O + Phosphatidylcholine -> R Total 2 Position + H+ + 1-Oleoylglycerophosphocholine (Delta 9) in the cytoplasm. Formation of 1-Oleoylglycerophosphocholine (Delta 9) by Phospholipase A2 (EC 3.1.1.4), encoded by PLA2G6 or PLA2G2A or PLA2G3 or PLA2G4A or PLA2G12A or PLA2G5 or PLA2G2F or PLA2G4B or PLA2G4E.
- H2O + Phosphatidylcholine -> R Total 2 Position + H+ + 1-Palmitoylglycerophosphocholine in the cytoplasm. Formation of 1-Palmitoylglycerophosphocholine by Phospholipase A2 (EC 3.1.1.4), encoded by PLA2G6 or PLA2G2A or PLA2G3 or PLA2G4A or PLA2G12A or PLA2G5 or PLA2G2F or PLA2G4B or PLA2G4E.
- H2O + Phosphatidylcholine -> R Total 2 Position + H+ + 1-Palmitoleoylglycerophosphocholine (Delta 9) in the cytoplasm. Formation of 1-Palmitoleoylglycerophosphocholine (Delta 9) by Phospholipase A2 (EC 3.1.1.4), encoded by PLA2G6 or PLA2G2A or PLA2G3 or PLA2G4A or PLA2G12A or PLA2G5 or PLA2G2F or PLA2G4B or PLA2G4E.
- H2O + Phosphatidylcholine -> R Total 2 Position + H+ + 1-Stearoylglycerophosphocholine in the cytoplasm. Formation of 1-Stearoylglycerophosphocholine by Phospholipase A2 (EC 3.1.1.4), encoded by PLA2G6 or PLA2G2A or PLA2G3 or PLA2G4A or PLA2G12A or PLA2G5 or PLA2G2F or PLA2G4B or PLA2G4E.
- H2O + Phosphatidylcholine -> R Total 2 Position + H+ + 1-Acyl-Sn-Glycero-3-Phosphocholine in the cytoplasm. Phospholipase A2 (EC 3.1.1.4), encoded by PLA2G6 or PLA2G2A or PLA2G3 or PLA2G4A or PLA2G12A or PLA2G5 or PLA2G2F or PLA2G4B or PLA2G4E.
- Phosphatidylcholine + L-Serine -> Choline + Phosphatidylserine in the cytoplasm. Phosphatidylserine Synthase Homo Sapiens (EC 2.7.8.8), encoded by PTDSS1.
- H+ + Phosphatidylserine -> CO2 + Phosphatidylethanolamine in the cytoplasm. Psdm_Hsc (EC 3.2.1.18), no gene assigned.
- H2O + Phosphatidylethanolamine -> R Total 2 Position + H+ + 1-Eicosatrienoylglycerophosphoethanolamine (Delta 11, 14, 17), Lpe (20:3) in the cytoplasm. Formation of 1-Eicosatrienoylglycerophosphoethanolamine (Delta 11, 14, 17), Lpe (20:3) by Phospholipase A2 (EC 3.1.1.4), encoded by PLA2G6 or PLA2G2A or PLA2G3 or PLA2G4A or PLA2G12A or PLA2G5 or PLA2G2F or PLA2G4B or PLA2G4E.
- H2O + Phosphatidylethanolamine -> R Total 2 Position + H+ + 1-Docosatetraenoyglycerophosphoethanolamine (22:4, Delta 7, 10, 13, 16) in the cytoplasm. Formation of 1-Docosatetraenoyglycerophosphoethanolamine (22:4, Delta 7, 10, 13, 16) by Phospholipase A2 (EC 3.1.1.4), encoded by PLA2G6 or PLA2G2A or PLA2G3 or PLA2G4A or PLA2G12A or PLA2G5 or PLA2G2F or PLA2G4B or PLA2G4E.
- H2O + Phosphatidylethanolamine -> R Total 2 Position + H+ + 1-Docosahexenoylglyceroethanolamine (Delta 4, 7, 10, 13, 16, 19), Lpe (22:6) in the cytoplasm. Formation of 1-Docosahexenoylglyceroethanolamine (Delta 4, 7, 10, 13, 16, 19), Lpe (22:6) by Phospholipase A2 (EC 3.1.1.4), encoded by PLA2G6 or PLA2G2A or PLA2G3 or PLA2G4A or PLA2G12A or PLA2G5 or PLA2G2F or PLA2G4B or PLA2G4E.
- H2O + Phosphatidylethanolamine -> R Total 2 Position + H+ + 2-Linoleoylglycerophosphoethanolamine in the cytoplasm. Formation of 2-Linoleoylglycerophosphoethanolamine by Phospholipase A2 (EC 3.1.1.4), encoded by PLA2G6 or PLA2G2A or PLA2G3 or PLA2G4A or PLA2G12A or PLA2G5 or PLA2G2F or PLA2G4B or PLA2G4E.
- H2O + Phosphatidylethanolamine -> R Total 2 Position + H+ + 1-Arachidonoyl-Sn-Glycero-3-Phosphoethanolamine in the cytoplasm. Formation of 1-Arachidonoyl-Sn-Glycero-3-Phosphoethanolamine by Phospholipase A2 (EC 3.1.1.4), encoded by PLA2G6 or PLA2G2A or PLA2G3 or PLA2G4A or PLA2G12A or PLA2G5 or PLA2G2F or PLA2G4B or PLA2G4E.
- H2O + Phosphatidylethanolamine -> R Total 2 Position + H+ + 1-Didecanoylglycerophosphoethanolamine (C12:0 Pe) in the cytoplasm. Formation of 1-Didecanoylglycerophosphoethanolamine (C12:0 Pe) by Phospholipase A2 (EC 3.1.1.4), encoded by PLA2G6 or PLA2G2A or PLA2G3 or PLA2G4A or PLA2G12A or PLA2G5 or PLA2G2F or PLA2G4B or PLA2G4E.
- H2O + Phosphatidylethanolamine -> R Total 2 Position + H+ + 1-Tridecanoylglycerophosphoethanolamine (C13:0 Pe) in the cytoplasm. Formation of 1-Tridecanoylglycerophosphoethanolamine (C13:0 Pe) by Phospholipase A2 (EC 3.1.1.4), encoded by PLA2G6 or PLA2G2A or PLA2G3 or PLA2G4A or PLA2G12A or PLA2G5 or PLA2G2F or PLA2G4B or PLA2G4E.
- H2O + Phosphatidylethanolamine -> R Total 2 Position + H+ + 1-Myristoylglycerophosphoethanolamine (C14:0 Pe) in the cytoplasm. Formation of 1-Myristoylglycerophosphoethanolamine (C14:0 Pe) by Phospholipase A2 (EC 3.1.1.4), encoded by PLA2G6 or PLA2G2A or PLA2G3 or PLA2G4A or PLA2G12A or PLA2G5 or PLA2G2F or PLA2G4B or PLA2G4E.
- H2O + Phosphatidylethanolamine -> R Total 2 Position + H+ + 1-Pentadecanoylglycerophosphoethanolamine (C15:0 Pe) in the cytoplasm. Formation of 1-Pentadecanoylglycerophosphoethanolamine (C15:0 Pe) by Phospholipase A2 (EC 3.1.1.4), encoded by PLA2G6 or PLA2G2A or PLA2G3 or PLA2G4A or PLA2G12A or PLA2G5 or PLA2G2F or PLA2G4B or PLA2G4E.
- H2O + Phosphatidylethanolamine -> R Total 2 Position + H+ + 1-Hexadecenoylglycerophosphoethanolamine (C16:1 Pe, Delta 9) in the cytoplasm. Formation of 1-Hexadecenoylglycerophosphoethanolamine (C16:1 Pe, Delta 9) by Phospholipase A2 (EC 3.1.1.4), encoded by PLA2G6 or PLA2G2A or PLA2G3 or PLA2G4A or PLA2G12A or PLA2G5 or PLA2G2F or PLA2G4B or PLA2G4E.
- H2O + Phosphatidylethanolamine -> R Total 2 Position + H+ + 1-Heptadecanoylglycerophosphoethanolamine (C17:0 Pe) in the cytoplasm. Formation of 1-Heptadecanoylglycerophosphoethanolamine (C17:0 Pe) by Phospholipase A2 (EC 3.1.1.4), encoded by PLA2G6 or PLA2G2A or PLA2G3 or PLA2G4A or PLA2G12A or PLA2G5 or PLA2G2F or PLA2G4B or PLA2G4E.
- H2O + Phosphatidylethanolamine -> R Total 2 Position + H+ + 1-Dihomo-Linolenoylglycerophosphoethanolamine (20:3, Delta 8, 11, 14) in the cytoplasm. Formation of 1-Dihomo-Linolenoylglycerophosphoethanolamine (20:3, Delta 8, 11, 14) by Phospholipase A2 (EC 3.1.1.4), encoded by PLA2G6 or PLA2G2A or PLA2G3 or PLA2G4A or PLA2G12A or PLA2G5 or PLA2G2F or PLA2G4B or PLA2G4E.
- H2O + Phosphatidylethanolamine -> R Total 2 Position + H+ + 1-Linoleoylglycerophosphoethanolamine (Delta 9,12) in the cytoplasm. Formation of 1-Linoleoylglycerophosphoethanolamine (Delta 9, 12) by Phospholipase A2 (EC 3.1.1.4), encoded by PLA2G6 or PLA2G2A or PLA2G3 or PLA2G4A or PLA2G12A or PLA2G5 or PLA2G2F or PLA2G4B or PLA2G4E.
- H2O + Phosphatidylethanolamine -> R Total 2 Position + H+ + 1-Oleoylglycerophosphoethanolamine (Delta 9) in the cytoplasm. Formation of 1-Oleoylglycerophosphoethanolamine (Delta 9) by Phospholipase A2 (EC 3.1.1.4), encoded by PLA2G6 or PLA2G2A or PLA2G3 or PLA2G4A or PLA2G12A or PLA2G5 or PLA2G2F or PLA2G4B or PLA2G4E.
- H2O + Phosphatidylethanolamine -> R Total 2 Position + H+ + 1-Palmitoylglycerophosphoethanolamine in the cytoplasm. Formation of 1-Palmitoylglycerophosphoethanolamine by Phospholipase A2 (EC 3.1.1.4), encoded by PLA2G6 or PLA2G2A or PLA2G3 or PLA2G4A or PLA2G12A or PLA2G5 or PLA2G2F or PLA2G4B or PLA2G4E.
- Phosphatidylethanolamine + L-Serine -> Ethanolamine + Phosphatidylserine in the cytoplasm. Phosphatidylserine Synthase Homo Sapiens (EC 2.7.8.8), encoded by PTDSS2.
- ATP + Ethanolamine -> ADP + Ethanolamine Phosphate + H+ in the cytoplasm. Ethanolamine Kinase (EC 2.7.1.82), encoded by CHKA or ETNK1 or ETNK2 or CHKB.
- Cytidine-5'-Triphosphate + Ethanolamine Phosphate + H+ -> Cytidine-5'-Diphosphate-Ethanolamine + Diphosphate in the cytoplasm. Phosphoethanolamine Cytidyltransferase (EC 2.7.7.14), encoded by PCYT2.
- Cytidine-5'-Diphosphate-Ethanolamine + Diglyceride -> Cytidine 5'-Monophosphate + H+ + Phosphatidylethanolamine in the cytoplasm. Ethanolamine Phosphotransferase (EC 2.7.8.1), encoded by CEPT1.
- S-Adenosyl-L-Methionine + Ethanolamine Phosphate -> N-Methylethanolaminium Phosphate + S-Adenosyl-L-Homocysteine + H+ in the cytoplasm. S-Adenosyl-L-Methionine:Ethanolamine-Phosphate N-Methyltransferase (EC 2.1.1.103), no gene assigned.
- Glycerol 3-Phosphate + NAD+ -> Dihydroxyacetone Phosphate + H+ + NADH in the cytoplasm. Glycerol-3-Phosphate Dehydrogenase (NAD) (EC 1.1.1.94), encoded by GPD1.
- Glycerophosphocholine + H2O -> Choline + Glycerol 2-Phosphate + H+ in the cytoplasm. Glycerophosphocholine Phosphodiesterase (EC 3.1.4.2), encoded by GPCPD1.
- H2O + Phosphatidyl Glycerol Phosphate -> Phosphatidylglycerol + Orthophosphate in the mitochondrion. Transport of Phosphatidyl Glycerol Phosphate, Mitochondrial (EC 3.2.1.18), no gene assigned.
- Glycerol + NADP+ -> D-Glyceraldehyde + H+ + NADPH in the cytoplasm. Glycerol:NADP+ Oxidoreductase (EC 1.1.1.72), encoded by AKR1B1 or AKR1A1.
- H2O + High Density Lipoprotein -> Apoa1 + ApoC1 + ApoC2 + ApoC3 + ApoE + R Total 2 Position + R Total 3 Position + R Total + 2 Cholesterol + Glycerol + 2 Phosphatidylcholine in the extracellular. Degradation of HDL, no gene assigned.
- Apoa1 + ApoC1 + ApoC2 + ApoC3 + ApoE + 2 Cholesterol + 2 Phosphatidylcholine + Triglyceride -> High Density Lipoprotein in the extracellular. Formation of HDL, no gene assigned.
- 0.5 ApoB100 + 0.5 ApoE + 4 Cholesterol + 4 Triglyceride -> Intermediate Density Lipoprotein in the extracellular. Formation of IDL, no gene assigned.
- 4 H2O + Intermediate Density Lipoprotein -> 0.5 ApoB100 + 0.5 ApoE + 4 R Total 2 Position + 4 R Total 3 Position + 4 R Total + 4 Cholesterol + 4 Glycerol in the extracellular. Degradation of IDL, no gene assigned.
- 2 ApoB100 + 5 Cholesterol + 2 Phosphatidylcholine + Triglyceride -> Low Density Lipoprotein in the extracellular. Formation of LDL, no gene assigned.
- H2O + Low Density Lipoprotein -> 2 ApoB100 + R Total 2 Position + R Total 3 Position + R Total + 5 Cholesterol + Glycerol + 2 Phosphatidylcholine in the extracellular. Degradation of LDL, no gene assigned.
- 1-Acylglycerol-3P-Ld-Sm-Pool + Acyl Coenzyme A-Ld-Sm-Pool -> Phosphatidate-Ld-Sm-Pool + CoA in the cytoplasm. 1-Acylglycerol-3-Phosphate O-Acyltransferase (EC 2.3.1.51), encoded by ABHD5 or AGPAT4 or MBOAT2 or AGPAT5 or AGPAT3 or AGPAT2 or MBOAT1 or LCLAT1 or AGPAT1.
- Phosphatidate-Ld-Sm-Pool + H2O -> 1,2-Diacylglycerol-Ld-Sm-Pool + Orthophosphate in the cytoplasm. Phosphatidate Phosphatase (EC 3.1.3.4), encoded by PLPP1 or LPIN2 or PLPPR2 or PLPPR4 or PLPPR3 or LPIN3 or LPIN1 or PLPP2 or PLPP5 or PLPP3 or PLPP4.
- 1,2-Diacylglycerol-Ld-Sm-Pool + H2O -> Fatty-Acid-Ld-Sm-Pool + 1-Acylglycerol-Ld-Sm-Pool in the cytoplasm. Triacylglycerol Lipase (EC 3.1.1.3), encoded by PNPLA4 or LIPE or PNPLA3 or LIPG or AADAC or DAGLA or DAGLB or PNLIPRP2 or LIPC or CEL or PNLIP or PNPLA2 or LIPF or PNLIPRP1 or PNLIPRP3.
- 1-Acylglycerol-Ld-Sm-Pool + ATP -> 1-Acylglycerol-3P-Ld-Sm-Pool + ADP + H+ in the cytoplasm. Acylglycerol Kinase (EC 2.7.1.94), encoded by AGK.
- H2O + 1-Alkyl 2-Acteylglycerol 3-Phosphocholine -> Acetate + 1-Alkyl 2-Lysoglycerol 3-Phosphocholine + H+ in the cytoplasm. Platelet-Activating Factor Acetylhydrolase (EC 3.1.1.47), encoded by PAFAH2 or (PAFAH1B2 and PAFAH1B3) or (PAFAH1B2 and PAFAH1B3 and PAFAH1B1).
- Acetyl Coenzyme A + 1-Alkyl 2-Lysoglycerol 3-Phosphocholine -> CoA + 1-Alkyl 2-Acteylglycerol 3-Phosphocholine in the cytoplasm. Alkyl Glycerol Phosphocholine Acetyl Transferase, no gene assigned.

Genes: CDIPT, CDS1, CDS2, CEPT1, CHPT1, PCYT1A, PCYT1B, CHKB, CHKA, DGKI, DGKB, DGKZ, DGKH, DGKG, DGKD, DGKA, DGKE, DGKQ, ETNK1, ETNK2, GPD1, GPCPD1, ABHD5, AGPAT4, MBOAT2, AGPAT5, AGPAT3, AGPAT2, MBOAT1, LCLAT1, AGPAT1, PLPP1, LPIN2, PLPPR2, PLPPR4, PLPPR3, LPIN3, LPIN1, PLPP2, PLPP5, PLPP3, PLPP4, PNPLA4, LIPE, PNPLA3, LIPG, AADAC, DAGLA, DAGLB, PNLIPRP2, LIPC, CEL, PNLIP, PNPLA2, LIPF, PNLIPRP1, PNLIPRP3, AGK, PAFAH2, PAFAH1B2, PAFAH1B3, PAFAH1B1, PLA2G6, PLA2G2A, PLA2G3, PLA2G4A, PLA2G12A, PLA2G5, PLA2G2F, PLA2G4B, PLA2G4E, PCYT2, PTPMT1, PGS1, PIKFYVE, PIP4K2B, PIP4K2C, PIP5K1A, PIP5K1C, PIP5K1B, PIP4K2A, PI4KB, PI4K2A, PI4KA, PTDSS1, PTDSS2, AKR1B1, AKR1A1

Subsystem: Glycerophospholipid metabolism